One subsystem of GCF_964247825.1 (pascalaldo/bigg_models_data), a genome-scale metabolic model of an organism or community that the file does not name: 15 reactions and 26 genes.
The model file names no subsystems; reactions are grouped by the subsystem or pathway that their identifiers have in BiGG, VMH, KEGG or MetaCyc, so a group may be only a fragment of its pathway.

- Acetate + ATP <-> Acetyl phosphate + ADP in the cytosol. Acetate kinase (EC 2.7.2.1, 2.7.2.15), encoded by CLOINNGCF_964247825_19195.
- Acetyl-CoA + Phosphate <-> Acetyl phosphate + CoA in the cytosol. Phosphotransacetylase (EC 2.3.1.8), encoded by CLOINNGCF_964247825_08845.
- L-Lactaldehyde + NAD+ <-> H+ + Methylglyoxal + NADH in the cytosol. Alcohol dehydrogenase (L-lactaldehyde) (EC 1.1.1.21, 1.1.1.6, 1.1.1.78), no gene assigned.
- Reduced glutathione + H+ + Methylglyoxal -> S-lactoyl-glutathione in the cytosol. MLG, encoded by CLOINNGCF_964247825_06105 or CLOINNGCF_964247825_13850.
- H2O + S-lactoyl-glutathione -> Reduced glutathione + 2 H+ + D-Lactate in the cytosol. SLGH, encoded by CLOINNGCF_964247825_11105.
- D-Lactate + NAD+ <-> H+ + NADH + Pyruvate in the cytosol. D-lactate dehydrogenase (EC 1.1.1.28), encoded by CLOINNGCF_964247825_01710 or CLOINNGCF_964247825_07395.
- CoA + Pyruvate -> Acetyl-CoA + Formate in the cytosol. Pyruvate formate lyase (EC 2.3.1.54), encoded by CLOINNGCF_964247825_03755 or CLOINNGCF_964247825_11590 or CLOINNGCF_964247825_11595 or (CLOINNGCF_964247825_03760 and CLOINNGCF_964247825_16975) or (CLOINNGCF_964247825_03760 and CLOINNGCF_964247825_17110) or (CLOINNGCF_964247825_15920 and CLOINNGCF_964247825_15925) or (CLOINNGCF_964247825_17105 and CLOINNGCF_964247825_18150).
- Acetaldehyde + CoA + NAD+ <-> Acetyl-CoA + H+ + NADH in the cytosol. Acetaldehyde dehydrogenase (acetylating) (EC 1.2.1.10), encoded by CLOINNGCF_964247825_02935 or CLOINNGCF_964247825_08310.
- L-Lactate <-> D-Lactate in the cytosol. Lactate racemase (EC 5.1.2.1), encoded by CLOINNGCF_964247825_04530.
- H2O + Methylglyoxal + NAD+ -> 2 H+ + NADH + Pyruvate in the cytosol. PANO, encoded by CLOINNGCF_964247825_06690.
- Acetol cytosol + H+ + NADPH -> (S)-Propane-1,2-diol + NADP+ in the cytosol. Aldose reductase (acetol), no gene assigned.
- ATP [cytosol] + H2O [cytosol] + Sodium [cytosol] -> ADP [cytosol] + H+ [cytosol] + Sodium [extracellular space] + Phosphate [cytosol]. Sodium transport out via ABC system (EC 3.6.3.15, 3.6.3.7), encoded by CLOINNGCF_964247825_11985 or (CLOINNGCF_964247825_17890 and CLOINNGCF_964247825_17895 and CLOINNGCF_964247825_17900).
- H+ + Oxaloacetate -> CO2 + Pyruvate in the cytosol. Oxaloacetate decarboxylase (EC 1.1.1.38, 1.1.1.40, 4.1.1.3), encoded by CLOINNGCF_964247825_09150.
- Acetaldehyde + H+ + NADH <-> Ethanol + NAD+ in the cytosol. Alcohol dehydrogenase  reverse rxn  acetaldehyde   ethanol (EC 1.1.1.1, 1.1.1.71), encoded by CLOINNGCF_964247825_08310.
- Ethanol + NAD+ <-> Acetaldehyde + H+ + NADH in the cytosol. Alcohol dehydrogenase (ethanol) (EC 1.1.1.1, 1.1.1.71), encoded by CLOINNGCF_964247825_02935.

Genes: CLOINNGCF_964247825_02935, CLOINNGCF_964247825_08310, CLOINNGCF_964247825_19195, CLOINNGCF_964247825_01710, CLOINNGCF_964247825_07395, CLOINNGCF_964247825_04530, CLOINNGCF_964247825_06105, CLOINNGCF_964247825_13850, CLOINNGCF_964247825_11985, CLOINNGCF_964247825_17890, CLOINNGCF_964247825_17895, CLOINNGCF_964247825_17900, CLOINNGCF_964247825_09150, CLOINNGCF_964247825_06690, CLOINNGCF_964247825_03755, CLOINNGCF_964247825_11590, CLOINNGCF_964247825_11595, CLOINNGCF_964247825_03760, CLOINNGCF_964247825_16975, CLOINNGCF_964247825_17110, CLOINNGCF_964247825_15920, CLOINNGCF_964247825_15925, CLOINNGCF_964247825_17105, CLOINNGCF_964247825_18150, CLOINNGCF_964247825_08845, CLOINNGCF_964247825_11105

Subsystem: Pyruvate metabolism